N-acetyl-D-galactosamine degradation in an organism or community that the file does not name
Subsystem of output (mishakula-group/BioEMMA_article), a genome-scale metabolic model of an organism or community that the file does not name. It holds 7 reactions and 10 genes.

- H2O + N-Acetyl-D-glucosamine 6-phosphate → Acetate + D-Glucosamine phosphate in the cytosol. N-Acetyl-D-glucosamine-6-phosphate amidohydrolase (EC 3.5.1.25, 3.5.1.80), encoded by GJPNBCKF_03801.
- H2O + N-Acetyl-D-galactosamine 6-phosphate ⇌ Acetate + D-Galactosamine 6-phosphate in the cytosol. N-Acetyl-D-galactosamine 6-phosphate amidohydrolase (EC 3.5.1.25, 3.5.1.80), encoded by GJPNBCKF_03801.
- H2O + D-Galactosamine 6-phosphate → H+ + NH3 + D-Tagatose 6-phosphate in the cytosol. rxn11877 (EC 5.3.1.-), encoded by GJPNBCKF_01943.
- ATP + D-Tagatose 6-phosphate → H+ + ADP + D-Tagatose 1,6-biphosphate in the cytosol. ATP:D-tagatose-6-phosphate 1-phosphotransferase (EC 2.7.1.11), encoded by GJPNBCKF_00265 or GJPNBCKF_02647 or GJPNBCKF_03217.
- D-Tagatose 1,6-biphosphate ⇌ Glycerone-phosphate + Glyceraldehyde3-phosphate in the cytosol. D-tagatose 1,6-bisphosphate D-glyceraldehyde-3-phosphate-lyase (glycerone-phosphate-forming) (EC 4.1.2.40), encoded by (GJPNBCKF_01939 or GJPNBCKF_02573) and (GJPNBCKF_01944 or GJPNBCKF_02574).
- H+ + ATP + N-Acetyl-D-chondrosamine → ADP + N-Acetyl-alpha-D-galactosamine 1-phosphate in the cytosol. ATP:N-acetyl-D-galactosamine 1-phosphotransferase (EC 2.7.1.157, 2.7.1.162), encoded by GJPNBCKF_01395.
- ATP + N-Acetyl-D-chondrosamine → ADP + N-Acetyl-D-galactosamine 6-phosphate in the cytosol. n-acetyl galactosamine kinase, encoded by GJPNBCKF_01395.